AGORA 1.03 Prevotella conceptionensis 9403948: Reactions with no subsystem
Organism: Prevotella conceptionensis 9403948
10 reactions and 20 genes.

1. ATP synthase (four protons for one ATP) (ATPS4)
   ADP [cytosol] + 4 proton [extracellular space] + hydrogenphosphate [cytosol] → ATP [cytosol] + Water [cytosol] + 3 proton [cytosol]
   Genes: unknown gene and g.25401.CDS.2794 and g.25401.CDS.2702 and unknown genes and g.25401.CDS.2890 and g.25401.CDS.2788 and g.25401.CDS.2706 and unknown gene

2. cytochrome oxidase bd (ubiquinol-8: 2 protons) (CYTBD)
   2 proton [cytosol] + 0.5 O2 [cytosol] + Ubiquinol-8 [cytosol] → Water [cytosol] + 2 proton [extracellular space] + Ubiquinone-8 [cytosol]
   Genes: (g.25401.CDS.134 and g.25401.CDS.116) or unknown genes and g.25401.CDS.987 and unknown genes

3. hydrogenase (ubiquinone-8: 2 protons) (HYD1)
   Hydrogen [cytosol] + 2 proton [cytosol] + Ubiquinone-8 [cytosol] → 2 proton [extracellular space] + Ubiquinol-8 [cytosol]
   Genes: unknown genes and g.25401.CDS.134 and unknown genes

4. NADH dehydrogenase (ubiquinone-8 ) (NADH5)
   proton + Nicotinamide adenine dinucleotide - reduced + Ubiquinone-8 → Nicotinamide adenine dinucleotide + Ubiquinol-8  (cytosol)
   Genes: g.25401.CDS.2607

5. NADH dehydrogenase (ubiquinone-8 & 3.5 protons) (NADH6), EC 1.6.5.3
   4.5 proton [cytosol] + Nicotinamide adenine dinucleotide - reduced [cytosol] + Ubiquinone-8 [cytosol] → 3.5 proton [extracellular space] + Nicotinamide adenine dinucleotide [cytosol] + Ubiquinol-8 [cytosol]
   Genes: g.25401.CDS.436 and unknown gene and g.25401.CDS.148 and g.25401.CDS.557 and g.25401.CDS.759 and unknown gene and g.25401.CDS.946 and unknown gene and g.25401.CDS.167 and g.25401.CDS.946 and g.25401.CDS.374 and g.25401.CDS.264 and g.25401.CDS.501 and g.25401.CDS.22

6. NADH dehydrogenase (demethylmenaquinone-8 & 0 protons) (NADH9)
   2-Demethylmenaquinone 8 + proton + Nicotinamide adenine dinucleotide - reduced → 2-Demethylmenaquinol 8 + Nicotinamide adenine dinucleotide  (cytosol)
   Genes: g.25401.CDS.2607

7. Cytochrome c nitrite reductase (NTRIR5)
   6 Ferricytochrome c + 2 Water + Ammonium ⇌ 6 Ferrocytochrome C + 8 proton + Nitrite  (cytosol)
   Genes: g.25401.CDS.1623

8. cytochrome oxidase bd (menaquinol-8: 2 protons) (CYTBD2)
   2 proton [cytosol] + Menaquinol 8 [cytosol] + 0.5 O2 [cytosol] → Water [cytosol] + 2 proton [extracellular space] + Menaquinone 8 [cytosol]
   Genes: g.25401.CDS.134 or g.25401.CDS.116 or g.25401.CDS.987

9. NADH dehydrogenase (menaquinone-8 & 0 protons) (NADH10)
   proton + Menaquinone 8 + Nicotinamide adenine dinucleotide - reduced → Menaquinol 8 + Nicotinamide adenine dinucleotide  (cytosol)
   Genes: g.25401.CDS.2607

10. biomass319
   0.0030965 10-Formyltetrahydrofolate + 0.0030965 2-Demethylmenaquinone 8 + 0.0030965 5-Methyltetrahydrofolate + 0.0030965 acyl carrier protein + 0.025011 Peptidoglycan polymer (n subunits) + 0.0030965 Adenosylcobalamin + 0.42793 L-alanine + 0.0030965 S-Adenosyl-L-methionine + 0.2467 L-argininium(1+) + 0.20083 L-asparagine + 0.20083 L-aspartate(1-) + 40.1102 ATP + 0.0030965 calcium(2+) + 0.0030965 Chloride + 0.010648 cardiolipin (tetraoctadecanoyl, n-C18:0) + 0.010648 cardiolipin (14-methyl-hexadecanoyl, anteiso-C17) + 0.010648 cardiolipin (15-methyl-hexadecanoyl, iso-C17) + 0.0030965 Coenzyme A + 0.0030965 Co2+ + 0.025011 core oligosaccharide lipid A + 0.084104 CTP + 0.0030965 Cu2+ + 0.076146 L-cysteine + 0.016997 dATP + 0.015046 dCTP + 0.015046 dGTP + DNA replication + 0.016997 dTTP + 0.0030965 Flavin adenine dinucleotide oxidized + 0.0030965 Fe2+ + 0.0030965 Fe3+ + 0.21909 L-glutamine + 0.21909 L-glutamate(1-) + 0.50987 Glycine + 0.0030965 Reduced glutathione + 0.13541 GTP + 35.5403 Water + 0.079264 L-histidine + 0.2418 L-isoleucine + 0.0030965 potassium + 0.37539 L-leucine + 0.28544 L-lysinium(1+) + 0.1278 L-methionine + 0.0030965 magnesium + 0.0030965 Mn2+ + 0.0030965 Menaquinone 8 + 0.0030965 Nicotinamide adenine dinucleotide + 0.0030965 Nicotinamide adenine dinucleotide phosphate + 0.010648 phosphatidylethanolamine (dioctadecanoyl, n-C18:0) + 0.010648 Phosphatidylethanolamine (14-methyl-hexadecanoyl, anteiso-C17) + 0.010648 Phosphatidylethanolamine (15-methyl-hexadecanoyl, iso-C17) + 0.010648 Phosphatidylglycerol (dioctadecanoyl, n-C18:0) + 0.010648 Phosphatidylglycerol (14-methyl-hexadecanoyl, anteiso-C17) + 0.010648 Phosphatidylglycerol (15-methyl-hexadecanoyl, iso-C17) + 0.15452 L-phenylalanine + 0.0030965 Protoheme + 0.18435 L-proline + Protein biosynthesis + 0.0030965 Putrescine + 0.0030965 Pyridoxal 5-phosphate + 0.0030965 Ubiquinone-8 + 0.0030965 Riboflavin + RNA transcription + 0.17946 L-serine + 0.0030965 Siroheme + 0.0030965 sulfate + 0.0030965 Spermidine + 0.0030965 5,6,7,8-Tetrahydrofolate + 0.0030965 Thiamine diphosphate + 0.21107 L-threonine + 0.047202 L-tryptophan + 0.12068 L-tyrosine + 0.025011 Undecaprenyl diphosphate + 0.090832 UTP + 0.35223 L-valine + 0.0030965 Zinc → 0.025011 Peptidoglycan polymer (n-1 subunits) + 40 ADP + 0.0030965 apoprotein + Produced biomass + 0.0030965 Cobinamide + 0.0030965 5,6-Dimethylbenzimidazole + 40 proton + 39.9969 hydrogenphosphate + 0.4846 Diphosphate  (cytosol)